Pathway: Fatty acid metabolism - Xanthomonas tesorieronis
KEGG pathway xts01212
Organism: Xanthomonas tesorieronis (Prokaryotes > Bacteria > other Gammaproteobacteria > Xanthomonas)
Derived from the reference map by orthology, which does not show that the pathway is active here.
Only part of this genome's gene assignments is listed here.
Class: Pathway map

Fatty acid biosynthesis, elongation (module M00083, complete in this genome)
(1) Acetyl-[acyl-carrier protein] + Malonyl-[acyl-carrier protein] => Acetoacetyl-[acp]. Acetyl-[acyl-carrier protein] + Malonyl-[acyl-carrier protein] <=> Acetoacetyl-[acp] + CO2 + Acyl-carrier protein (R04355, EC 2.3.1.179). Catalysed by 3-oxoacyl-[acyl-carrier-protein] synthase II: fabF (AB3X08_16240).
(2) Acetoacetyl-[acp] => (3R)-3-Hydroxybutanoyl-[acyl-carrier protein]. (3R)-3-Hydroxybutanoyl-[acyl-carrier protein] + NADP+ <=> Acetoacetyl-[acp] + NADPH + H+ (R04533, EC 1.1.1.100). Catalysed by 3-oxoacyl-[acyl-carrier protein] reductase: AB3X08_10950.
(3) (3R)-3-Hydroxybutanoyl-[acyl-carrier protein] => But-2-enoyl-[acyl-carrier protein]. (3R)-3-Hydroxybutanoyl-[acyl-carrier protein] <=> But-2-enoyl-[acyl-carrier protein] + H2O (R04428, EC 4.2.1.59). Catalysed by 3-hydroxyacyl-[acyl-carrier protein] dehydratase / trans-2-decenoyl-[acyl-carrier protein] isomerase: fabA (AB3X08_18760); 3-hydroxyacyl-[acyl-carrier-protein] dehydratase: fabZ (AB3X08_08175).
(4) But-2-enoyl-[acyl-carrier protein] => Butyryl-[acp]. Butyryl-[acp] + NAD+ <=> But-2-enoyl-[acyl-carrier protein] + NADH + H+ (R04429, EC 1.3.1.9). Catalysed by enoyl-[acyl-carrier protein] reductase / trans-2-enoyl-CoA reductase (NAD+): fabV (AB3X08_00225).
(5) Butyryl-[acp] + Malonyl-[acyl-carrier protein] => 3-Oxohexanoyl-[acp]. Butyryl-[acp] + Malonyl-[acyl-carrier protein] <=> 3-Oxohexanoyl-[acp] + CO2 + Acyl-carrier protein (R04952, EC 2.3.1.179). Catalysed by 3-oxoacyl-[acyl-carrier-protein] synthase II: fabF.
(6) 3-Oxohexanoyl-[acp] => (3R)-3-Hydroxyhexanoyl-[acyl-carrier protein]. (3R)-3-Hydroxyhexanoyl-[acyl-carrier protein] + NADP+ <=> 3-Oxohexanoyl-[acp] + NADPH + H+ (R04953, EC 1.1.1.100). Catalysed by 3-oxoacyl-[acyl-carrier protein] reductase: AB3X08_10950.
(7) (3R)-3-Hydroxyhexanoyl-[acyl-carrier protein] => trans-Hex-2-enoyl-[acp]. (3R)-3-Hydroxyhexanoyl-[acyl-carrier protein] <=> trans-Hex-2-enoyl-[acp] + H2O (R04954, EC 4.2.1.59). Catalysed by 3-hydroxyacyl-[acyl-carrier protein] dehydratase / trans-2-decenoyl-[acyl-carrier protein] isomerase: fabA; 3-hydroxyacyl-[acyl-carrier-protein] dehydratase: fabZ.
(8) trans-Hex-2-enoyl-[acp] => Hexanoyl-[acp]. Hexanoyl-[acp] + NAD+ <=> trans-Hex-2-enoyl-[acp] + NADH + H+ (R04955, EC 1.3.1.9). Catalysed by enoyl-[acyl-carrier protein] reductase / trans-2-enoyl-CoA reductase (NAD+): fabV.
(9) Hexanoyl-[acp] + Malonyl-[acyl-carrier protein] => 3-Oxooctanoyl-[acp]. Hexanoyl-[acp] + Malonyl-[acyl-carrier protein] <=> 3-Oxooctanoyl-[acp] + CO2 + Acyl-carrier protein (R04957, EC 2.3.1.179). Catalysed by 3-oxoacyl-[acyl-carrier-protein] synthase II: fabF.
(10) 3-Oxooctanoyl-[acp] => (3R)-3-Hydroxyoctanoyl-[acyl-carrier protein]. (3R)-3-Hydroxyoctanoyl-[acyl-carrier protein] + NADP+ <=> 3-Oxooctanoyl-[acp] + NADPH + H+ (R04536, EC 1.1.1.100). Catalysed by 3-oxoacyl-[acyl-carrier protein] reductase: AB3X08_10950.
(11) (3R)-3-Hydroxyoctanoyl-[acyl-carrier protein] => trans-Oct-2-enoyl-[acp]. (3R)-3-Hydroxyoctanoyl-[acyl-carrier protein] <=> trans-Oct-2-enoyl-[acp] + H2O (R04537, EC 4.2.1.59). Catalysed by 3-hydroxyacyl-[acyl-carrier protein] dehydratase / trans-2-decenoyl-[acyl-carrier protein] isomerase: fabA; 3-hydroxyacyl-[acyl-carrier-protein] dehydratase: fabZ.
(12) trans-Oct-2-enoyl-[acp] => Octanoyl-[acp]. Octanoyl-[acp] + NAD+ <=> trans-Oct-2-enoyl-[acp] + NADH + H+ (R04958, EC 1.3.1.9). Catalysed by enoyl-[acyl-carrier protein] reductase / trans-2-enoyl-CoA reductase (NAD+): fabV.
(13) Octanoyl-[acp] + Malonyl-[acyl-carrier protein] => 3-Oxodecanoyl-[acp]. Octanoyl-[acp] + Malonyl-[acyl-carrier protein] <=> 3-Oxodecanoyl-[acp] + CO2 + Acyl-carrier protein (R04960, EC 2.3.1.179). Catalysed by 3-oxoacyl-[acyl-carrier-protein] synthase II: fabF.
(14) 3-Oxodecanoyl-[acp] => (3R)-3-Hydroxydecanoyl-[acyl-carrier protein]. (3R)-3-Hydroxydecanoyl-[acyl-carrier protein] + NADP+ <=> 3-Oxodecanoyl-[acp] + NADPH (R04534, EC 1.1.1.100). Catalysed by 3-oxoacyl-[acyl-carrier protein] reductase: AB3X08_10950.
(15) (3R)-3-Hydroxydecanoyl-[acyl-carrier protein] => trans-Dec-2-enoyl-[acp]. (3R)-3-Hydroxydecanoyl-[acyl-carrier protein] <=> trans-Dec-2-enoyl-[acp] + H2O (R04535, EC 4.2.1.59). Catalysed by 3-hydroxyacyl-[acyl-carrier protein] dehydratase / trans-2-decenoyl-[acyl-carrier protein] isomerase: fabA; 3-hydroxyacyl-[acyl-carrier-protein] dehydratase: fabZ.
(16) trans-Dec-2-enoyl-[acp] => Decanoyl-[acp]. Decanoyl-[acp] + NAD+ <=> trans-Dec-2-enoyl-[acp] + NADH + H+ (R04961, EC 1.3.1.9). Catalysed by enoyl-[acyl-carrier protein] reductase / trans-2-enoyl-CoA reductase (NAD+): fabV.
(17) Decanoyl-[acp] + Malonyl-[acyl-carrier protein] => 3-Oxododecanoyl-[acp]. Decanoyl-[acp] + Malonyl-[acyl-carrier protein] <=> 3-Oxododecanoyl-[acp] + CO2 + Acyl-carrier protein (R04963, EC 2.3.1.179). Catalysed by 3-oxoacyl-[acyl-carrier-protein] synthase II: fabF.
(18) 3-Oxododecanoyl-[acp] => (3R)-3-Hydroxydodecanoyl-[acyl-carrier protein]. (3R)-3-Hydroxydodecanoyl-[acyl-carrier protein] + NADP+ <=> 3-Oxododecanoyl-[acp] + NADPH + H+ (R04964, EC 1.1.1.100). Catalysed by 3-oxoacyl-[acyl-carrier protein] reductase: AB3X08_10950.
(19) (3R)-3-Hydroxydodecanoyl-[acyl-carrier protein] => trans-Dodec-2-enoyl-[acp]. (3R)-3-Hydroxydodecanoyl-[acyl-carrier protein] <=> trans-Dodec-2-enoyl-[acp] + H2O (R04965, EC 4.2.1.59). Catalysed by 3-hydroxyacyl-[acyl-carrier protein] dehydratase / trans-2-decenoyl-[acyl-carrier protein] isomerase: fabA; 3-hydroxyacyl-[acyl-carrier-protein] dehydratase: fabZ.
(20) trans-Dodec-2-enoyl-[acp] => Dodecanoyl-[acyl-carrier protein]. Dodecanoyl-[acyl-carrier protein] + NAD+ <=> trans-Dodec-2-enoyl-[acp] + NADH + H+ (R04724, EC 1.3.1.9). Catalysed by enoyl-[acyl-carrier protein] reductase / trans-2-enoyl-CoA reductase (NAD+): fabV.
(21) Dodecanoyl-[acyl-carrier protein] + Malonyl-[acyl-carrier protein] => 3-Oxotetradecanoyl-[acp]. Dodecanoyl-[acyl-carrier protein] + Malonyl-[acyl-carrier protein] <=> 3-Oxotetradecanoyl-[acp] + CO2 + Acyl-carrier protein (R04726, EC 2.3.1.179). Catalysed by 3-oxoacyl-[acyl-carrier-protein] synthase II: fabF.
(22) 3-Oxotetradecanoyl-[acp] => (3R)-3-Hydroxytetradecanoyl-[acyl-carrier protein]. (3R)-3-Hydroxytetradecanoyl-[acyl-carrier protein] + NADP+ <=> 3-Oxotetradecanoyl-[acp] + NADPH + H+ (R04566, EC 1.1.1.100). Catalysed by 3-oxoacyl-[acyl-carrier protein] reductase: AB3X08_10950.
(23) (3R)-3-Hydroxytetradecanoyl-[acyl-carrier protein] => trans-Tetradec-2-enoyl-[acp]. (3R)-3-Hydroxytetradecanoyl-[acyl-carrier protein] <=> trans-Tetradec-2-enoyl-[acp] + H2O (R04568, EC 4.2.1.59). Catalysed by 3-hydroxyacyl-[acyl-carrier protein] dehydratase / trans-2-decenoyl-[acyl-carrier protein] isomerase: fabA; 3-hydroxyacyl-[acyl-carrier-protein] dehydratase: fabZ.
(24) trans-Tetradec-2-enoyl-[acp] => Tetradecanoyl-[acp]. Tetradecanoyl-[acp] + NAD+ <=> trans-Tetradec-2-enoyl-[acp] + NADH + H+ (R04966, EC 1.3.1.9). Catalysed by enoyl-[acyl-carrier protein] reductase / trans-2-enoyl-CoA reductase (NAD+): fabV.
(25) Tetradecanoyl-[acp] + Malonyl-[acyl-carrier protein] => 3-Oxohexadecanoyl-[acp]. Tetradecanoyl-[acp] + Malonyl-[acyl-carrier protein] <=> 3-Oxohexadecanoyl-[acp] + CO2 + Acyl-carrier protein (R04968, EC 2.3.1.179). Catalysed by 3-oxoacyl-[acyl-carrier-protein] synthase II: fabF.
(26) 3-Oxohexadecanoyl-[acp] => (3R)-3-Hydroxypalmitoyl-[acyl-carrier protein]. (3R)-3-Hydroxypalmitoyl-[acyl-carrier protein] + NADP+ <=> 3-Oxohexadecanoyl-[acp] + NADPH + H+ (R04543, EC 1.1.1.100). Catalysed by 3-oxoacyl-[acyl-carrier protein] reductase: AB3X08_10950.
(27) (3R)-3-Hydroxypalmitoyl-[acyl-carrier protein] => trans-Hexadec-2-enoyl-[acp]. (3R)-3-Hydroxypalmitoyl-[acyl-carrier protein] <=> trans-Hexadec-2-enoyl-[acp] + H2O (R04544, EC 4.2.1.59). Catalysed by 3-hydroxyacyl-[acyl-carrier protein] dehydratase / trans-2-decenoyl-[acyl-carrier protein] isomerase: fabA; 3-hydroxyacyl-[acyl-carrier-protein] dehydratase: fabZ.
(28) trans-Hexadec-2-enoyl-[acp] => Hexadecanoyl-[acp]. Hexadecanoyl-[acp] + NAD+ <=> trans-Hexadec-2-enoyl-[acp] + NADH + H+ (R04969, EC 1.3.1.9). Catalysed by enoyl-[acyl-carrier protein] reductase / trans-2-enoyl-CoA reductase (NAD+): fabV.

Further reactions
3-Oxopalmitoyl-CoA <=> Tetradecanoyl-CoA + Acetyl-CoA. Tetradecanoyl-CoA + Acetyl-CoA <=> CoA + 3-Oxopalmitoyl-CoA (R03991, EC 2.3.1.16). Catalysed by acetyl-CoA acyltransferase: AB3X08_10565.
3-Oxotetradecanoyl-CoA <=> Lauroyl-CoA + Acetyl-CoA. Lauroyl-CoA + Acetyl-CoA <=> CoA + 3-Oxotetradecanoyl-CoA (R03858, EC 2.3.1.16). Catalysed by acetyl-CoA acyltransferase: AB3X08_10565.
3-Oxododecanoyl-CoA <=> Decanoyl-CoA + Acetyl-CoA. Decanoyl-CoA + Acetyl-CoA <=> CoA + 3-Oxododecanoyl-CoA (R04742, EC 2.3.1.16). Catalysed by acetyl-CoA acyltransferase: AB3X08_10565.
3-Oxodecanoyl-CoA <=> Octanoyl-CoA + Acetyl-CoA. Octanoyl-CoA + Acetyl-CoA <=> CoA + 3-Oxodecanoyl-CoA (R03778, EC 2.3.1.16). Catalysed by acetyl-CoA acyltransferase: AB3X08_10565.
3-Oxooctanoyl-CoA <=> Hexanoyl-CoA + Acetyl-CoA. Hexanoyl-CoA + Acetyl-CoA <=> CoA + 3-Oxooctanoyl-CoA (R04747, EC 2.3.1.16). Catalysed by acetyl-CoA acyltransferase: AB3X08_10565.
3-Oxohexanoyl-CoA <=> Butanoyl-CoA + Acetyl-CoA. Acetyl-CoA + Butanoyl-CoA <=> CoA + 3-Oxohexanoyl-CoA (R01177, EC 2.3.1.16, 2.3.1.9). Catalysed by acetyl-CoA C-acetyltransferase: AB3X08_14890; acetyl-CoA acyltransferase: AB3X08_10565.
Acetoacetyl-CoA <=> Acetyl-CoA. 2 Acetyl-CoA <=> CoA + Acetoacetyl-CoA (R00238, EC 2.3.1.16, 2.3.1.9). Catalysed by acetyl-CoA C-acetyltransferase: AB3X08_14890; acetyl-CoA acyltransferase: AB3X08_10565.
Acetyl-CoA => Malonyl-CoA. ATP + Acetyl-CoA + HCO3- <=> ADP + Orthophosphate + Malonyl-CoA (R00742, EC 6.4.1.2). Catalysed by acetyl-CoA carboxylase, biotin carboxylase subunit: accC (AB3X08_19765); acetyl-CoA carboxylase carboxyl transferase subunit beta: accD (AB3X08_14105); acetyl-CoA carboxylase biotin carboxyl carrier protein: accB (AB3X08_19755).
Acetyl-CoA + Malonyl-[acyl-carrier protein] => Acetoacetyl-[acp]. Acetyl-CoA + Malonyl-[acyl-carrier protein] <=> Acetoacetyl-[acp] + CoA + CO2 (R10707, EC 2.3.1.180). Catalysed by 3-oxoacyl-[acyl-carrier-protein] synthase III: AB3X08_16265.
Hexadecanoic acid => Palmitoyl-CoA. ATP + Hexadecanoic acid + CoA <=> AMP + Palmitoyl-CoA + Diphosphate (R01280, EC 6.2.1.3). Catalysed by long-chain-fatty-acid---CoA ligase: AB3X08_11825.
Hexadecanoyl-[acp] => 3-Oxostearoyl-[acp]. Hexadecanoyl-[acp] + Malonyl-[acyl-carrier protein] <=> 3-Oxostearoyl-[acp] + Acyl-carrier protein + CO2 (R07762, EC 2.3.1.179). Catalysed by 3-oxoacyl-[acyl-carrier-protein] synthase II: fabF.
3-Oxostearoyl-[acp] => (3R)-3-Hydroxyoctadecanoyl-[acyl-carrier protein]. 3-Oxostearoyl-[acp] + NADPH + H+ <=> (3R)-3-Hydroxyoctadecanoyl-[acyl-carrier protein] + NADP+ (R07763, EC 1.1.1.100). Catalysed by 3-oxoacyl-[acyl-carrier protein] reductase: AB3X08_10950.
(3R)-3-Hydroxyoctadecanoyl-[acyl-carrier protein] => (2E)-Octadecenoyl-[acp]. (3R)-3-Hydroxyoctadecanoyl-[acyl-carrier protein] <=> (2E)-Octadecenoyl-[acp] + H2O (R07764, EC 2.3.1.-, 4.2.1.-). Catalysed by 3-hydroxyacyl-[acyl-carrier-protein] dehydratase: fabZ.

Modules complete in this genome
beta-Oxidation, acyl-CoA synthesis (M00086)
Fatty acid biosynthesis, elongation (M00083)
beta-Oxidation (M00087)
